D-glucarate degradation II in an organism or community that the file does not name
Subsystem of ecoli_k12_genome (kshitijtandon/fisabio-gapseq-workshop), a genome-scale metabolic model of an organism or community that the file does not name. It holds 4 reactions and 11 genes.

1. D-Glucarate hydro-lyase (rxn01989_c0), EC 4.2.1.40
   D-Glucarate -> H2O + 5-Dehydro-4-deoxy-D-glucarate  (cytosol)
   Genes: NP_417267.1 or NP_417268.1

2. 5-Dehydro-4-deoxy-D-glucarate hydro-lyase (decarboxylating) (rxn01634_c0), EC 4.2.1.41
   H+ + 5-Dehydro-4-deoxy-D-glucarate -> H2O + CO2 + 2,5-Dioxopentanoate  (cytosol)

3. 2,5-dioxopentanoate:NADP+ 5-oxidoreductase (rxn00196_c0), EC 1.2.1.3, 1.1.1.70
   H2O + NADP + 2,5-Dioxopentanoate <-> 2 H+ + NADPH + 2-Oxoglutarate  (cytosol)
   Genes: NP_414846.1 or NP_415816.1 or NP_415903.4 or NP_415933.1 or NP_415961.1 or NP_416042.2 or NP_416260.1 or NP_417147.1 or NP_418045.4

4. D-glucarate hydro-lyase (rxn07845_c0), EC 4.2.1.40
   D-Glucarate -> H2O + 2-Dehydro-3-deoxy-D-glucarate  (cytosol)
   Genes: NP_417267.1 or NP_417268.1

Genes: NP_414846.1, NP_415816.1, NP_415903.4, NP_415933.1, NP_415961.1, NP_416042.2, NP_416260.1, NP_417147.1, NP_418045.4, NP_417267.1, NP_417268.1